Vitamin B6 Metabolism (SMP0509485)

Organism: Klebsiella pneumoniae MGH 78578
Category: Metabolite Pathway / Metabolic
Propagated by homology from SMP0000910

Description:
Vitamin B6 metabolism in bacteria involves the biosynthesis and utilization of various forms of Vitamin B6, primarily pyridoxal 5'-phosphate (PLP), the active form of the vitamin. Bacteria can synthesize Vitamin B6 through two main pathways: the de novo DXP-independent pathway (pyridoxal phosphate biosynthesis I) and the DXP-dependent pathway. In the de novo pathway, key enzymes like Pdx1 and Pdx2 convert intermediates into pyridoxine 5'-phosphate (PNP), which is then oxidized to PLP by the enzyme pyridoxine phosphate oxidase (PdxH). PLP acts as a cofactor for various enzymes involved in amino acid metabolism, including transaminases, decarboxylases, and racemases.Bacteria rely on PLP for critical cellular processes, including amino acid metabolism, stress response, and protection against oxidative damage.